A KEGG organism pathway
Organism: Aurantimicrobium sp. INA4 (Prokaryotes > Bacteria > Actinomycetota > Aurantimicrobium)
Derived from the reference map by orthology, which does not show that the pathway is active here.
Only part of this genome's gene assignments is listed here.

## Reactions
* Thiamin monophosphate => Thiamin diphosphate. ATP + Thiamin monophosphate <=> ADP + Thiamin diphosphate (R00617, EC 2.7.4.16). Catalysed by thiamine-monophosphate kinase: thiL (AINA4_10250).
* Thiamin monophosphate => Thiamine. Thiamin monophosphate + H2O <=> Thiamine + Orthophosphate (R02135, EC 3.1.3.100). Catalysed by ribosome biogenesis GTPase / thiamine phosphate phosphatase: rsgA (AINA4_11870).
* Thiamin diphosphate => Thiamin monophosphate. Thiamin diphosphate + H2O <=> Thiamin monophosphate + Orthophosphate (R00615, EC 3.6.1.-). Catalysed by ribosome biogenesis GTPase / thiamine phosphate phosphatase: rsgA.
* Thiamin diphosphate => Thiamin triphosphate. Thiamin diphosphate + ADP <=> Thiamin triphosphate + AMP (R11319, EC 2.7.4.3). Catalysed by adenylate kinase: adk (AINA4_01950).
* D-Glyceraldehyde 3-phosphate + Pyruvate => 1-Deoxy-D-xylulose 5-phosphate. Pyruvate + D-Glyceraldehyde 3-phosphate <=> 1-Deoxy-D-xylulose 5-phosphate + CO2 (R05636, EC 2.2.1.7). Catalysed by 1-deoxy-D-xylulose-5-phosphate synthase: dxs2 (AINA4_08540).

This pathway is Thiamine metabolism - Aurantimicrobium sp. INA4.
KEGG pathway aut00730
Class: Metabolism > Metabolism of cofactors and vitamins
